AGORA2 Bacillus cereus BDRD ST24: Glycine, serine, alanine, and threonine metabolism
Organism: Bacillus cereus BDRD ST24
22 reactions and 38 genes.

- L-aspartate + ATP → 4-Phospho-L-aspartate + ADP in the cytosol. aspartate kinase, irreversible, encoded by 526974.3.2361.peg or 526974.3.4459.peg.
- L-Aspartate 4-semialdehyde + NADP+ + phosphate ⇌ 4-Phospho-L-aspartate + H+ + NADPH in the cytosol. aspartate-semialdehyde dehydrogenase (EC 1.2.1.11), encoded by 526974.3.2979_2.peg or 526974.3.4458_2.peg.
- Choline + NAD+ → betaine aldehyde + H+ + NADH in the cytosol. choline dehydrogenase (EC 1.1.1.-, 1.1.1.1), encoded by WP_000645271.1 or WP_000438847.1 or BCERE0012_RS10600 or BCERE0012_RS12370 or WP_000644516.1 or WP_001158674.1 or WP_001214236.1 or BCERE0012_RS20900.
- Hydrogen sulfide + L-serine → L-cysteine + H2O in the cytosol. L-Serine hydro-lyase (adding homocysteine), encoded by BCERE0012_RS20890.
- O2 + D-proline → 1-pyrroline-2-carboxylate + Hydrogen peroxide + H+ in the cytosol. pro-D[c]:oxygen oxidoreductase (deaminating) (EC 1.4.3.3), encoded by BCERE0012_RS13325.
- L-serine + 5,6,7,8-Tetrahydrofolate ⇌ Glycine + H2O + 5,10-Methylenetetrahydrofolate in the cytosol. Glycine Hydroxymethyltransferase, Reversible (EC 2.1.2.1), encoded by 526974.3.414.peg.
- Glycine + H+ + Lipoylprotein → S-Aminomethyldihydrolipoylprotein + CO2 in the cytosol. glycine-cleavage complex (EC 1.4.4.2), encoded by BCERE0012_RS20240 or BCERE0012_RS20245.
- S-Aminomethyldihydrolipoylprotein + 5,6,7,8-Tetrahydrofolate → Dihydrolipolprotein + 5,10-Methylenetetrahydrofolate + Ammonium in the cytosol. glycine cleavage complex (EC 2.1.2.10), encoded by (BCERE0012_RS24035 and BCERE0012_RS20250) or (BCERE0012_RS01630 or WP_000088589.1).
- Dihydrolipolprotein + NAD+ → H+ + Lipoylprotein + NADH in the cytosol. glycine-cleavage complex (EC 1.8.1.4), encoded by (unknown gene and BCERE0012_RS24035) or (BCERE0012_RS24035 and BCERE0012_RS20240 and BCERE0012_RS20245).
- Acetyl-CoA + Glycine → L-2-amino-3-oxobutanoic acid + CoA in the cytosol. glycine C-acetyltransferase irreversible, encoded by 526974.3.880_4.peg.
- H+ + 3-hydroxypyruvate + NADH ⇌ D-glycerate + NAD+ in the cytosol. glycerate dehydrogenase (EC 1.1.1.29), encoded by (BCERE0012_RS06860 or BCERE0012_RS23610) or (BCERE0012_RS23610 or BCERE0012_RS06860) or WP_001062858.1 or (BCERE0012_RS06860 or BCERE0012_RS23610).
- H+ + 3-hydroxypyruvate + NADPH ⇌ D-glycerate + NADP+ in the cytosol. Glycerate dehydrogenase (NADP) (EC 1.1.1.79, 1.1.1.81), encoded by (BCERE0012_RS23610 or BCERE0012_RS06860) or (BCERE0012_RS23610 or BCERE0012_RS06860).
- L-homoserine + NAD+ ⇌ L-Aspartate 4-semialdehyde + H+ + NADH in the cytosol. homoserine dehydrogenase (NADH) (EC 1.1.1.3), encoded by 526974.3.2516.peg or 526974.3.3160.peg or 526974.3.324.peg.
- L-homoserine + NADP+ ⇌ L-Aspartate 4-semialdehyde + H+ + NADPH in the cytosol. homoserine dehydrogenase (NADPH) (EC 1.1.1.3), encoded by 526974.3.2516.peg or 526974.3.3160.peg or 526974.3.324.peg.
- ATP + L-homoserine → ADP + H+ + O-phosphonato-L-homoserine(2-) in the cytosol. homoserine kinase (EC 2.7.1.39), encoded by 526974.3.2514_6.peg.
- H2O + O-phosphonato-L-homoserine(2-) → phosphate + L-threonine in the cytosol. Threonine Synthase (EC 4.2.3.1), encoded by 526974.3.2515.peg.
- NAD+ + L-threonine → L-2-amino-3-oxobutanoic acid + H+ + NADH in the cytosol. L-threonine dehydrogenase (EC 1.1.1.103), encoded by 526974.3.881.peg.
- L-threonine → 2-Oxobutanoate + Ammonium in the cytosol. L-Threonine Deaminase (EC 4.3.1.19), encoded by 526974.3.2448_3.peg or 526974.3.2987_2.peg.
- 3-Phospho-D-glycerate + NAD+ ⇌ 3-phosphonatooxypyruvate(3-) + H+ + NADH in the cytosol. 3-Phospho-D-glycerateNAD+ 2-oxidoreductase (EC 1.1.1.95), encoded by 526974.3.3801.peg.
- 3-phosphonatooxypyruvate(3-) + L-glutamate → 2-Oxoglutarate + O-Phospho-L-serine in the cytosol. Phosphoserine Transaminase (EC 2.6.1.52), encoded by 526974.3.3800_2.peg.
- H2O + O2 + Sarcosine → formaldehyde + Glycine + Hydrogen peroxide in the cytosol. sarcosine oxidase (EC 1.5.3.1), encoded by unknown gene and BCERE0012_RS13345.
- D-serine → Ammonium + Pyruvate in the cytosol. d_Serine deaminase (EC 4.3.1.18), encoded by WP_000658539.1 or BCERE0012_RS08145.